One subsystem of Path2Models BMID000000141836, a genome-scale metabolic model of Bacillus subtilis (strain 168): 1 reaction and 1 gene.
The model assigns no subsystems; reactions are grouped by the KEGG pathway of their KEGG reaction, so a group may be only a fragment of its pathway. Arrows are two-way because the pipeline did not curate directions.

- H(+) + GDP-alpha-D-mannose + Dolichyl phosphate <=> Dolichyl phosphate D-mannose + GDP(2-) in the intracellular. GDPmannose:dolichyl-phosphate O-beta-D-mannosyltransferase (EC 2.4.1.83), encoded by ykcC [BSU12890].

Subsystem: N-Glycan biosynthesis